1828555.0 (lanl/friendlyNets), a genome-scale metabolic model of Butyricicoccus sp. N15.MGS-46: subsystems with one or two reactions
The model file names no subsystems; reactions are grouped by the subsystem or pathway that their identifiers have in BiGG, VMH, KEGG or MetaCyc, so a group may be only a fragment of its pathway.

Benzoate degradation
1. (S)-3-Hydroxybutanoyl-CoA:NADP+ oxidoreductase, EC 1.1.1.157
   NADP + (S)-3-Hydroxybutyryl-CoA ⇌ NADPH + Acetoacetyl-CoA + H+  (cytosol)
   Genes: WP_117492169.1

S-adenosyl-L-methionine cycle I
1. S-ribosylhomocysteine lyase, EC 4.4.1.21
   S-Ribosylhomocysteine → Homocysteine + 4-5-dihydroxy-2-3-pentanedione  (cytosol)
   Genes: WP_118479136.1

Pentose and glucuronate interconversions
1. L-ribulose-5-phosphate 4-epimerase, EC 5.1.3.4
   L-ribulose-5-phosphate ⇌ D-Xylulose5-phosphate  (cytosol)
   Genes: WP_110436230.1
2. D-Mannonate:NAD+ 5-oxidoreductase, EC 1.1.1.57
   D-Mannonate + NAD ⇌ D-Fructuronate + NADH + H+  (cytosol)
   Genes: WP_227109226.1

(aminomethyl)phosphonate degradation
1. diphosphate phosphohydrolase, EC 3.6.1.1
   H2O + PPi → 2 Phosphate + H+  (cytosol)
   Genes: WP_270478329.1 or WP_118479052.1 or WP_118480997.1

Taurine and hypotaurine metabolism
1. ATP:acetate phosphotransferase, EC 2.7.2.1, 2.7.2.15
   ATP + Acetate ⇌ Acetylphosphate + ADP  (cytosol)
   Genes: WP_270477187.1
2. acetyl-CoA:phosphate acetyltransferase, EC 2.3.1.8
   Phosphate + Acetyl-CoA ⇌ CoA + Acetylphosphate  (cytosol)
   Genes: WP_110436271.1

poly(ribitol phosphate) wall teichoic acid biosynthesis I (B. subtilis)
1. UDP-N-acetyl-D-mannosamine:N-acetyl-beta-D-glucosaminyldiphosphoundecaprenol beta-1,4-N-acetylmannosaminyltransferase, EC 2.4.1.187
   UDP-N-acetyl-D-mannosamine + Undecaprenyl diphospho N-acetyl-glucosamine ⇌ N-Acetyl-beta-D-mannosaminyl-1,4-N-acetyl-D- glucosaminyldiphosphoundecaprenol + UDP  (cytosol)
   Genes: WP_117751751.1

Steroid hormone biosynthesis
1. Estrone 3-sulfate sulfohydrolase, EC 3.1.6.1, 3.1.6.2
   Estrone 3-sulfate + H2O ⇌ Sulfate + Estrone + H+  (cytosol)
   Genes: WP_118479082.1 or WP_118479084.1

L-lysine biosynthesis I
1. L-Aspartate-4-semialdehyde hydro-lyase (adding pyruvate and cyclizing), EC 4.2.1.52
   L-Aspartate4-semialdehyde + Pyruvate → Dihydrodipicolinate + 2 H2O + H+  (cytosol)
   Genes: WP_117750875.1

Aminobenzoate degradation
1. Acylamide aminohydrolase, EC 3.5.1.4
   Benzamide + H2O → Benzoate + NH3  (cytosol)
   Genes: WP_270477334.1

choline-O-sulfate degradation
1. Choline sulfate sulfohydrolase, EC 3.1.6.6
   Choline sulfate + H2O → Choline + Sulfate + H+  (cytosol)
   Genes: WP_118479094.1

Nitrogen metabolism
1. ammonia:NAD+ oxidoreductase, EC 1.7.1.10, 1.7.99.1
   H2O + NAD + NH3 ⇌ Hydroxylamine + NADH + 2 H+  (cytosol)
   Genes: WP_270478934.1 or WP_270478334.1
2. carbamate hydro-lyase, EC 3.5.1.110, 4.2.1.104
   Carbamate + 2 H+ → CO2 + NH3  (cytosol)

Inositol phosphate metabolism
1. 5-Deoxy-glucuranate isomerase, EC 5.3.1.-
   5-Deoxy glucuronic acid ⇌ DKH  (cytosol)
   Genes: WP_117555212.1 or WP_270476998.1
2. 2,4,6/3,5-Pentahydroxycyclohexanone hydro-lyase, EC 4.2.1.44
   2-Inosose → DKDI + H2O  (cytosol)
   Genes: WP_118360052.1 or WP_270478490.1 or WP_110436478.1 or WP_270479016.1 or WP_110436673.1 or WP_118478982.1

rubber biosynthesis
1. Farnesyl diphosphate:Isopentenyl diphosphate farnesyl cistransferase, EC 2.5.1.-
   Farnesyldiphosphate + Isopentenyldiphosphate → trans,trans,cis-Geranylgeranyl diphosphate + PPi + H+  (cytosol)
   Genes: WP_270476861.1

glycerol degradation V
1. Phosphoenolpyruvate:glycerone phosphotransferase, EC 2.7.1.121
   Glycerone + Phosphoenolpyruvate ⇌ Pyruvate + Glycerone-phosphate  (cytosol)
   Genes: WP_117489539.1 or WP_270418491.1

Glutathione metabolism
1. L-cysteinylglycine dipeptidase, EC 3.4.11.1, 3.4.11.2, 3.4.11.23
   H2O + Cys-Gly ⇌ Glycine + L-Cysteine  (cytosol)
   Genes: WP_118478048.1 or WP_270441268.1
2. glutathione gamma-glutamylaminopeptidase, EC 2.3.2.2, 3.4.19.13
   L-Glutamate + Cys-Gly → H2O + GSH  (cytosol)

ATP biosynthesis
1. F(1)-ATPase, EC 3.6.3.14, 7.1.2.2
   ADP [cytosol] + Phosphate [cytosol] + 4 H+ [extracellular space] ⇌ H2O [cytosol] + ATP [cytosol] + 3 H+ [cytosol]
   Genes: WP_117490611.1 or WP_110436420.1 or (WP_110436665.1 and (WP_119190336.1 or WP_118479581.1) and (WP_118479583.1 or WP_118480253.1) and (WP_118479579.1 or WP_110436669.1) and (WP_270478226.1 or WP_118479585.1)) or WP_242988059.1 or WP_118479591.1
2. coupling factors (F0, F1 and CF1), EC 3.6.3.14, 7.1.2.2
   ADP [cytosol] + Phosphate [cytosol] + 4 H+ [extracellular space] → H2O [cytosol] + ATP [cytosol] + 3 H+ [cytosol]

superpathway of methylglyoxal degradation
1. D-lactate dehydrogenase, EC 1.1.-.-, 1.1.2.4, 1.1.5.-
   D-Lactate + Ubiquinone-8 → Pyruvate + Ubiquinol-8  (cytosol)
   Genes: WP_118480188.1

ophiobolin F biosynthesis
1. geranylgeranyl-diphosphate:isopentenyl-diphosphate transtransferase, EC 2.5.1.81
   Geranylgeranyl diphosphate + Isopentenyldiphosphate → pendp + PPi + H+  (cytosol)
   Genes: WP_118479424.1

Sulfur metabolism
1. adenosine 3',5'-bisphosphate,sulfite:oxidized-thioredoxin oxidoreductase (3'-phosphoadenosine-5'-phosphosulfate -forming), EC 1.8.4.8
   3-phosphoadenylylsulfate + trdrd → Adenosine 3-5-bisphosphate + H+ + Sulfite + trdox  (cytosol)
   Genes: WP_118480767.1 or WP_116705145.1

enterobacterial common antigen biosynthesis
1. UDP-N-acetyl-D-glucosamine:undecaprenyl-phosphate N-acetyl-D-glucosamine phosphotransferase, EC 2.7.8.33
   UDP-N-acetylglucosamine + Undecaprenylphosphate ⇌ UMP + Undecaprenyl diphospho N-acetyl-glucosamine  (cytosol)
   Genes: WP_117491700.1

aerobic respiration I (cytochrome c)
1. fumarate reductase complex (i.e. FRD, involved in anaerobic respiration, repressed in aerobic respiration), EC 1.3.5.1, 1.3.99.1
   Succinate + Ubiquinone-8 ⇌ Fumarate + Ubiquinol-8  (cytosol)
   Genes: WP_270477471.1 or WP_118753573.1

Selenocompound metabolism
1. ATP:selenide, water phosphotransferase, EC 2.7.9.3
   Selenide + H2O + ATP → Selenophosphate + Phosphate + AMP + 2 H+  (cytosol)
   Genes: WP_270478604.1

Glycerolipid metabolism
1. ATP:glycerol 3-phosphotransferase, EC 2.7.1.30
   Glycerol + ATP → ADP + H+ + Glycerol-3-phosphate  (cytosol)
   Genes: WP_118479597.1
2. Glycerol:NAD+ oxidoreductase, EC 1.1.1.-, 1.1.1.1, 1.1.1.21
   NAD + Glycerol ⇌ NADH + H+ + D-Glyceraldehyde  (cytosol)
   Genes: WP_270476996.1 or WP_270478461.1 or WP_227600691.1

beta-Alanine metabolism
1. L-aspartate 1-carboxy-lyase (beta-alanine-forming), EC 4.1.1.11, 4.1.1.15
   L-Aspartate + H+ → beta-Alanine + CO2  (cytosol)
   Genes: WP_110435293.1
2. (R)-Pantoate:beta-alanine ligase (AMP-forming), EC 6.3.2.1
   ATP + beta-Alanine + Pantoate → PPi + AMP + 2 H+ + PAN  (cytosol)
   Genes: WP_118284686.1

long-chain fatty acid activation
1. acyl-coenzyme A ligase, EC 6.2.1.3
   ATP + CoA + ocdca → PPi + AMP + H+ + strcoa  (cytosol)
   Genes: WP_270477556.1 or WP_199667359.1
2. acyl-coenzyme A ligase, EC 6.2.1.3
   ATP + CoA + Myristic acid → PPi + AMP + H+ + Myristoyl-CoA  (cytosol)
   Genes: WP_270477556.1 or WP_199667359.1

Styrene degradation
1. AMID5, EC 3.5.1.4
   Acrylamide + H2O → Acrylate + NH3  (cytosol)
   Genes: WP_270477334.1

Lipopolysaccharide biosynthesis
1. (R)-3-Hydroxytetradecanoly-[acyl-carrier-protein]:UDP-N-acetyl-glucosamine 3-O-(3-hydroxytetradecanoyl)transferase, EC 2.3.1.129
   UDP-N-acetylglucosamine + H+ + HMA → UDP-3-O-(beta-hydroxymyristoyl)-N-acetylglucosamine + ACP  (cytosol)
   Genes: WP_110435152.1

9-decynoate biosynthesis
1. acyl-[acyl-carrier-protein] synthetase  (n-C10:0), EC 6.2.1.20
   Decanoate + ATP + ACP → PPi + AMP + H+ + Decanoyl-ACP  (cytosol)
   Genes: WP_110435152.1

sedoheptulose bisphosphate bypass
1. ATP:Sedoheptulose 7-phosphate 1-phosphotransferase, EC 2.7.1.11
   ATP + Sedoheptulose7-phosphate → ADP + H+ + Sedoheptulose 1,7-bisphosphate  (cytosol)
   Genes: WP_118479472.1 or WP_118478136.1

thiamine diphosphate biosynthesis I (E. coli)
1. thiamin phosphate synthase, EC 2.5.1.3
   (2R,5Z)-4-methyl-5-[2-(phosphonatooxy)ethylidene]-2,5-dihydro-1,3-thiazole-2-carboxylate + 2 H+ + 4-Amino-2-methyl-5-diphosphomethylpyrimidine → CO2 + PPi + Thiamine phosphate  (cytosol)
   Genes: WP_270477336.1

base-degraded thiamine salvage
1. 4-amino-5-aminomethyl-2-methylpyrimidine aminohydrolase, EC 3.5.99.2
   (4-amino-2-methylpyrimidin-5-yl)methanaminium + H2O + H+ ⇌ NH3 + Toxopyrimidine  (cytosol)
   Genes: WP_270417902.1

thiazole biosynthesis II (aerobic bacteria)
1. ATP:[ThiS] adenylyltransferase, EC 2.7.7.73, 2.7.7.M15
   Adenylated-ThiS-Proteins + PPi → ATP + C-terminal Gly-Gly residue  (cytosol)
   Genes: WP_117751049.1
2. thiazole synthase, EC 2.8.1.10
   C-terminal Gly-Gly residue + 2 H2O + H+ + (2R,5Z)-4-methyl-5-[2-(phosphonatooxy)ethylidene]-2,5-dihydro-1,3-thiazole-2-carboxylate → Iminoglycine + C-terminal Gly-NH-CH(2)-C(O)SH residue + 1-deoxy-D-xylulose5-phosphate  (cytosol)
   Genes: WP_116704713.1

thiazole biosynthesis I (facultative anaerobic bacteria)
1. rxn42709_c0, EC 4.1.99.19
   NADPH + S-Adenosyl-L-methionine + L-Tyrosine ⇌ p-Cresol + NADP + L-Methionine + 5'-Deoxyadenosine + Iminoglycine  (cytosol)
   Genes: WP_270477304.1

S-methyl-5'-thioadenosine degradation III
1. S-methyl-5'-thioadenosine amidohydrolase, EC 3.5.4.31
   H2O + H+ + 5-Methylthioadenosine → 5'-Deoxy-5'-methylthioinosine + NH3  (cytosol)
   Genes: WP_118478928.1 or WP_118478928.1

methylerythritol phosphate pathway I
1. rxn43581_c0, EC 1.17.7.3
   Oxidized-flavodoxins + H2O + 1-Hydroxy-2-methyl-2-butenyl 4-diphosphate ⇌ Reduced-flavodoxins + 2 H+ + 2-C-methyl-D-erythritol2-4-cyclodiphosphate  (cytosol)
   Genes: WP_270476858.1

glycogen degradation I
1. maltodextrin phosphorylase, EC 2.4.1.1
   Phosphate + Maltotetraose → Glucose-1-phosphate + Amylotriose  (cytosol)
   Genes: WP_270477256.1

Lysine degradation
1. 6-Amino-2-oxohexanoate cyclation
   2-Oxo-6-aminocaproate → delta1-Piperideine-2-carboxylate + H2O + H+  (cytosol)

L-lysine degradation VII
1. RXN-8243
   H2O2 + 2-Oxo-6-aminocaproate → 5-Aminopentanoate + H2O + CO2  (cytosol)

trehalose biosynthesis I
1. UDPglucose:D-glucose-6-phosphate 1-alpha-D-glucosyltransferase, EC 2.4.1.15
   UDP + Trehalose 6-phosphate → UDP-glucose + D-glucose-6-phosphate  (cytosol)

Tyrosine metabolism
1. L-tyrosine:pyruvate aminotransferase, EC 2.6.1.58
   Pyruvate + L-Tyrosine → L-Alanine + p-hydroxyphenylpyruvate  (cytosol)

mixed acid fermentation
1. phosphate:oxaloacetate carboxy-lyase (phosphorylating), EC 4.1.1.31
   Phosphate + Oxaloacetate → Phosphoenolpyruvate + H2CO3  (cytosol)

L-methionine biosynthesis I
1. rxn41492_c0
   Dehydroalanine → 2-iminiopropanoate  (cytosol)
2. rxn44493_c0
   H2O + 2-iminiopropanoate → NH3 + Pyruvate  (cytosol)

L-cysteine degradation II
1. rxn47875_c0
   L-Cysteine → H+ + H2S + Dehydroalanine  (cytosol)